UTI89 (AuReMe/MeneVal): dipyrromethane cofactor biosynthesis
Organism: an organism or community that the file does not name
3 reactions and 1 gene.

1. porphobilinogen deaminase
   a [hydroxymethylbilane synthase] ES2 intermediate + porphobilinogen -> a [hydroxymethylbilane synthase] ES3 intermediate + ammonium  (cytosol)
   Genes: UTI89_C4364

2. porphobilinogen deaminase
   porphobilinogen + a [hydroxymethylbilane synthase] ES3 intermediate -> ammonium + a [hydroxymethylbilane synthase] ES4 intermediate  (cytosol)
   Genes: UTI89_C4364

3. porphobilinogen deaminase
   H2O + a [hydroxymethylbilane synthase] ES4 intermediate -> preuroporphyrinogen + a holo-[hydroxymethylbilane synthase]  (cytosol)
   Genes: UTI89_C4364